# Carbon metabolism - Deinococcus soli (ex Cha et al. 2016)
KEGG pathway dch01200
Organism: Deinococcus soli (ex Cha et al. 2016) (Prokaryotes > Bacteria > Deinococcota > Deinococcus)
The steps and any description are KEGG's general ones. This genome's genes are matched to them by orthology.
Only part of this genome's gene assignments is listed here.
Class: Pathway map

Carbon metabolism is the most basic aspect of life. This map presents an overall view of central carbon metabolism, where the number of carbons is shown for each compound denoted by a circle, excluding a cofactor (CoA, CoM, THF, or THMPT) that is replaced by an asterisk. The map contains carbon utilization pathways of glycolysis (map00010), pentose phosphate pathway (map00030), and citrate cycle (map00020), and six known carbon fixation pathways (map00710 and map00720) as well as some pathways of methane metabolism (map00680). The six carbon fixation pathways are: (1) reductive pentose phosphate cycle (Calvin cycle) in plants and cyanobacteria that perform oxygenic photosynthesis, (2) reductive citrate cycle in photosynthetic green sulfur bacteria and some chemolithoautotrophs, (3) 3-hydroxypropionate bi-cycle in photosynthetic green nonsulfur bacteria, two variants of 4-hydroxybutyrate pathways in Crenarchaeota called (4) hydroxypropionate-hydroxybutyrate cycle and (5) dicarboxylate-hydroxybutyrate cycle, and (6) reductive acetyl-CoA pathway in methanogenic bacteria.

[Glycolysis (Embden-Meyerhof pathway), glucose => pyruvate (module M00001, complete in this genome)]
Step 1: alpha-D-Glucose => alpha-D-Glucose 6-phosphate. ATP + alpha-D-Glucose <=> ADP + alpha-D-Glucose 6-phosphate (R01786, EC 2.7.1.2). Catalysed by glucokinase: SY84_09675. Alternatively: Polyphosphate + alpha-D-Glucose <=> Polyphosphate + alpha-D-Glucose 6-phosphate (R02189, EC 2.7.1.63). Catalysed by polyphosphate glucokinase: SY84_00370.
Step 2: alpha-D-Glucose 6-phosphate <=> D-Fructose 6-phosphate (R13199, EC 5.3.1.9). Catalysed by glucose-6-phosphate isomerase: pgi (SY84_13325).
Step 3: D-Fructose 6-phosphate => D-Fructose 1,6-bisphosphate. ATP + D-Fructose 6-phosphate <=> ADP + D-Fructose 1,6-bisphosphate (R00756, EC 2.7.1.11). Catalysed by 6-phosphofructokinase 1: SY84_03385.
Step 4: D-Fructose 1,6-bisphosphate <=> Glycerone phosphate + D-Glyceraldehyde 3-phosphate (R01068, EC 4.1.2.13). Catalysed by fructose-bisphosphate aldolase, class II: kbaY (SY84_10785).
Step 5: Glycerone phosphate <=> D-Glyceraldehyde 3-phosphate. D-Glyceraldehyde 3-phosphate <=> Glycerone phosphate (R01015, EC 5.3.1.1). Catalysed by triosephosphate isomerase (TIM): SY84_01105.
Step 6: D-Glyceraldehyde 3-phosphate <=> 3-Phospho-D-glyceroyl phosphate. D-Glyceraldehyde 3-phosphate + Orthophosphate + NAD+ <=> 3-Phospho-D-glyceroyl phosphate + NADH + H+ (R01061, EC 1.2.1.12). Catalysed by glyceraldehyde 3-phosphate dehydrogenase (phosphorylating): SY84_01090.
Step 7: 3-Phospho-D-glyceroyl phosphate <=> 3-Phospho-D-glycerate. ATP + 3-Phospho-D-glycerate <=> ADP + 3-Phospho-D-glyceroyl phosphate (R01512, EC 2.7.2.3). Catalysed by phosphoglycerate kinase: pgk (SY84_01095).
Step 8: 3-Phospho-D-glycerate <=> 2-Phospho-D-glycerate. 2-Phospho-D-glycerate <=> 3-Phospho-D-glycerate (R01518, EC 5.4.2.11, 5.4.2.12). Catalysed by 2,3-bisphosphoglycerate-dependent phosphoglycerate mutase: SY84_00620, SY84_10265, SY84_13420; 2,3-bisphosphoglycerate-dependent phosphoglycerate mutase: SY84_04905; 2,3-bisphosphoglycerate-independent phosphoglycerate mutase: SY84_10185.
Step 9: 2-Phospho-D-glycerate <=> Phosphoenolpyruvate. 2-Phospho-D-glycerate <=> Phosphoenolpyruvate + H2O (R00658, EC 4.2.1.11). Catalysed by enolase 1/2/3: eno (SY84_09040).
Step 10: Phosphoenolpyruvate => Pyruvate. ATP + Pyruvate <=> ADP + Phosphoenolpyruvate (R00200, EC 2.7.1.40). Catalysed by pyruvate kinase: SY84_09045.

[Citrate cycle (TCA cycle, Krebs cycle) (module M00009, complete in this genome)]
Step 1: Acetyl-CoA + Oxaloacetate <=> Citrate. Citrate + CoA <=> Acetyl-CoA + H2O + Oxaloacetate (R00351, EC 2.3.3.1, 2.3.3.3, 2.3.3.5). Catalysed by citrate synthase: SY84_09410, SY84_12415; citrate (Re)-synthase: SY84_09405.
Step 2: Citrate => Isocitrate. Citrate <=> cis-Aconitate + H2O (R01325, EC 4.2.1.3). Catalysed by aconitate hydratase: SY84_13965. Then: Isocitrate <=> cis-Aconitate + H2O (R01900, EC 4.2.1.3). Catalysed by aconitate hydratase: SY84_13965. Alternatively: Citrate <=> Isocitrate (R01324, EC 4.2.1.3). Catalysed by aconitate hydratase: SY84_13965.
Step 3: Isocitrate => 2-Oxoglutarate. Isocitrate + NADP+ <=> Oxalosuccinate + NADPH + H+ (R01899, EC 1.1.1.42). Catalysed by isocitrate dehydrogenase: SY84_13940, SY84_15625. Then: Oxalosuccinate <=> 2-Oxoglutarate + CO2 (R00268, EC 1.1.1.42). Catalysed by isocitrate dehydrogenase: SY84_13940, SY84_15625. Alternatively: Isocitrate + NADP+ <=> 2-Oxoglutarate + CO2 + NADPH + H+ (R00267, EC 1.1.1.42). Catalysed by isocitrate dehydrogenase: SY84_13940, SY84_15625.
Step 4: 2-Oxoglutarate + Enzyme N6-(lipoyl)lysine => [Dihydrolipoyllysine-residue succinyltransferase] S-succinyldihydrolipoyllysine. 2-Oxoglutarate + Thiamin diphosphate <=> 3-Carboxy-1-hydroxypropyl-ThPP + CO2 (R00621, EC 1.2.4.2). Catalysed by 2-oxoglutarate dehydrogenase E1 component: sucA (SY84_10455). Then: 3-Carboxy-1-hydroxypropyl-ThPP + Enzyme N6-(lipoyl)lysine <=> [Dihydrolipoyllysine-residue succinyltransferase] S-succinyldihydrolipoyllysine + Thiamin diphosphate (R03316, EC 1.2.4.2). Catalysed by 2-oxoglutarate dehydrogenase E1 component: sucA. Alternatively: 2-Oxoglutarate + Enzyme N6-(lipoyl)lysine <=> [Dihydrolipoyllysine-residue succinyltransferase] S-succinyldihydrolipoyllysine + CO2 (R01700, EC 1.2.4.2). Catalysed by 2-oxoglutarate dehydrogenase E1 component: sucA.
Step 5: [Dihydrolipoyllysine-residue succinyltransferase] S-succinyldihydrolipoyllysine => Succinyl-CoA + Enzyme N6-(dihydrolipoyl)lysine. Succinyl-CoA + Enzyme N6-(dihydrolipoyl)lysine <=> CoA + [Dihydrolipoyllysine-residue succinyltransferase] S-succinyldihydrolipoyllysine (R02570, EC 2.3.1.61). Catalysed by 2-oxoglutarate dehydrogenase E2 component (dihydrolipoamide succinyltransferase): SY84_10445.
Step 6: Enzyme N6-(dihydrolipoyl)lysine => Enzyme N6-(lipoyl)lysine. Enzyme N6-(dihydrolipoyl)lysine + NAD+ <=> Enzyme N6-(lipoyl)lysine + NADH + H+ (R07618, EC 1.8.1.4). Catalysed by dihydrolipoyl dehydrogenase: SY84_07945, SY84_08120.
Step 7: Succinyl-CoA <=> Succinate. ATP + Succinate + CoA <=> ADP + Orthophosphate + Succinyl-CoA (R00405, EC 6.2.1.5). Catalysed by succinyl-CoA synthetase alpha subunit: SY84_01020; succinyl-CoA synthetase beta subunit: sucC (SY84_01025).
Step 8: Succinate <=> Fumarate. Quinone + Succinate <=> Hydroquinone + Fumarate (R02164, EC 1.3.5.1). Catalysed by succinate dehydrogenase flavoprotein subunit: SY84_14420; succinate dehydrogenase iron-sulfur subunit: SY84_14415; succinate dehydrogenase cytochrome b subunit: SY84_14430; succinate dehydrogenase membrane anchor subunit: SY84_14425.
Step 9: Fumarate <=> (S)-Malate. (S)-Malate <=> Fumarate + H2O (R01082, EC 4.2.1.2). Catalysed by fumarate hydratase, class II: fumC (SY84_08995).
Step 10: (S)-Malate <=> Oxaloacetate. (S)-Malate + NAD+ <=> Oxaloacetate + NADH + H+ (R00342, EC 1.1.1.37). Catalysed by malate dehydrogenase: SY84_11860.

[Glycine cleavage system (module M00621, complete in this genome)]
Step 1: Glycine + Lipoylprotein <=> [Protein]-S8-aminomethyldihydrolipoyllysine + CO2 (R03425, EC 1.4.4.2). Catalysed by glycine cleavage system P protein (glycine dehydrogenase): SY84_12805.
Step 2: [Protein]-S8-aminomethyldihydrolipoyllysine + Tetrahydrofolate <=> Dihydrolipoylprotein + 5,10-Methylenetetrahydrofolate + Ammonia (R04125, EC 2.1.2.10). Catalysed by glycine cleavage system T protein (aminomethyltransferase): SY84_12815.
Step 3: Dihydrolipoylprotein => Lipoylprotein. Dihydrolipoylprotein + NAD+ <=> Lipoylprotein + NADH + H+ (R03815, EC 1.8.1.4). Catalysed by dihydrolipoyl dehydrogenase: SY84_07945, SY84_08120.
Step 4: From the substrate of step 2: Glycine + Tetrahydrofolate => Ammonia + 5,10-Methylenetetrahydrofolate. Glycine + Tetrahydrofolate + NAD+ <=> 5,10-Methylenetetrahydrofolate + Ammonia + CO2 + NADH + H+ (R01221, EC 1.4.1.27). Catalysed by glycine cleavage system P protein (glycine dehydrogenase): SY84_12805; dihydrolipoyl dehydrogenase: SY84_07945, SY84_08120; glycine cleavage system T protein (aminomethyltransferase): SY84_12815; glycine cleavage system H protein: SY84_12810.

[Phosphate acetyltransferase-acetate kinase pathway, acetyl-CoA => acetate (module M00579, complete in this genome)]
Step 1: Acetyl-CoA <=> Acetyl phosphate. Acetyl-CoA + Orthophosphate <=> CoA + Acetyl phosphate (R00230, EC 2.3.1.8). Catalysed by phosphate acetyltransferase: SY84_08215.
Step 2: Acetyl phosphate <=> Acetate. ATP + Acetate <=> ADP + Acetyl phosphate (R00315, EC 2.7.2.1). Catalysed by acetate kinase: SY84_08210.

[Reductive pentose phosphate cycle (Calvin cycle) (module M00165, partly present)]
Step 1: CO2 + D-Ribulose 1,5-bisphosphate => 3-Phospho-D-glycerate. Reaction R00024.
Step 2: 3-Phospho-D-glycerate <=> 3-Phospho-D-glyceroyl phosphate. Reaction R01512 (pgk), as in step 7 of module M00001.
Step 3: 3-Phospho-D-glyceroyl phosphate <=> D-Glyceraldehyde 3-phosphate. Reaction R01061 (SY84_01090), as in step 6 of module M00001.
Step 4: D-Glyceraldehyde 3-phosphate <=> Glycerone phosphate. Reaction R01015 (SY84_01105), as in step 5 of module M00001.
Step 5: D-Glyceraldehyde 3-phosphate + Glycerone phosphate <=> D-Fructose 1,6-bisphosphate. Reaction R01068 (kbaY), as in step 4 of module M00001.
Step 6: D-Fructose 1,6-bisphosphate => D-Fructose 6-phosphate. D-Fructose 1,6-bisphosphate + H2O <=> D-Fructose 6-phosphate + Orthophosphate (R00762, EC 3.1.3.11). Catalysed by fructose-1,6-bisphosphatase II: SY84_11875.
Step 7: D-Fructose 6-phosphate + D-Glyceraldehyde 3-phosphate <=> D-Erythrose 4-phosphate + D-Xylulose 5-phosphate (R01067, EC 2.2.1.1). Catalysed by transketolase: SY84_08640.
Step 8: D-Erythrose 4-phosphate + Glycerone phosphate => Sedoheptulose 1,7-bisphosphate. Sedoheptulose 1,7-bisphosphate <=> Glycerone phosphate + D-Erythrose 4-phosphate (R01829, EC 4.1.2.13). Catalysed by fructose-bisphosphate aldolase, class II: kbaY.
Step 9: From the product of step 7: D-Erythrose 4-phosphate + D-Fructose 6-phosphate <=> Sedoheptulose 7-phosphate + D-Glyceraldehyde 3-phosphate. Reaction R08575.
Step 10: From the product of step 8: Sedoheptulose 1,7-bisphosphate => Sedoheptulose 7-phosphate. Reaction R01845.
Step 11: Sedoheptulose 7-phosphate + D-Glyceraldehyde 3-phosphate <=> D-Ribose 5-phosphate + D-Xylulose 5-phosphate (R01641, EC 2.2.1.1). Catalysed by transketolase: SY84_08640.
Step 12: D-Ribose 5-phosphate <=> D-Ribulose 5-phosphate (R01056, EC 5.3.1.6). Catalysed by ribose 5-phosphate isomerase A: SY84_02160.
Step 13: From the product of step 11: D-Xylulose 5-phosphate <=> D-Ribulose 5-phosphate. D-Ribulose 5-phosphate <=> D-Xylulose 5-phosphate (R01529, EC 5.1.3.1). Catalysed by ribulose-phosphate 3-epimerase: SY84_13810.
Step 14: D-Ribulose 5-phosphate => D-Ribulose 1,5-bisphosphate. Reaction R01523.

[Pentose phosphate pathway (Pentose phosphate cycle) (module M00004, partly present)]
Step 1: beta-D-Glucose 6-phosphate => D-Glucono-1,5-lactone 6-phosphate. beta-D-Glucose 6-phosphate + NADP+ <=> D-Glucono-1,5-lactone 6-phosphate + NADPH + H+ (R02736, EC 1.1.1.363, 1.1.1.49). Catalysed by glucose-6-phosphate 1-dehydrogenase: SY84_03260. Alternatively: beta-D-Glucose 6-phosphate + NAD+ <=> D-Glucono-1,5-lactone 6-phosphate + NADH + H+ (R10907, EC 1.1.1.363). Catalysed by glucose-6-phosphate 1-dehydrogenase: SY84_03260.
Step 2: D-Glucono-1,5-lactone 6-phosphate => 6-Phospho-D-gluconate. Reaction R02035.
Step 3: 6-Phospho-D-gluconate => D-Ribulose 5-phosphate. 6-Phospho-D-gluconate + NADP+ <=> D-Ribulose 5-phosphate + CO2 + NADPH + H+ (R01528, EC 1.1.1.44). Catalysed by 6-phosphogluconate dehydrogenase: SY84_03255, SY84_11685. Alternatively: 6-Phospho-D-gluconate + NAD+ <=> D-Ribulose 5-phosphate + CO2 + NADH + H+ (R10221, EC 1.1.1.343). Catalysed by 6-phosphogluconate dehydrogenase: SY84_03255, SY84_11685.
Step 4: D-Ribulose 5-phosphate <=> D-Xylulose 5-phosphate. Reaction R01529 (SY84_13810), as in step 13 of module M00165.
Step 5: From the product of step 3: D-Ribulose 5-phosphate <=> D-Ribose 5-phosphate. Reaction R01056 (SY84_02160), as in step 12 of module M00165.
Step 6: D-Ribose 5-phosphate + D-Xylulose 5-phosphate <=> Sedoheptulose 7-phosphate + D-Glyceraldehyde 3-phosphate. Reaction R01641 (SY84_08640), as in step 11 of module M00165.
Step 7: Sedoheptulose 7-phosphate + D-Glyceraldehyde 3-phosphate <=> D-Erythrose 4-phosphate + D-Fructose 6-phosphate. Reaction R08575.
Step 8: D-Erythrose 4-phosphate + D-Xylulose 5-phosphate <=> D-Fructose 6-phosphate + D-Glyceraldehyde 3-phosphate. Reaction R01067 (SY84_08640), as in step 7 of module M00165.
Step 9: D-Fructose 6-phosphate <=> alpha-D-Glucose 6-phosphate. Reaction R13199 (pgi), as in step 2 of module M00001.
Step 10: alpha-D-Glucose 6-phosphate <=> beta-D-Glucose 6-phosphate (R02739, EC 5.3.1.9). Catalysed by glucose-6-phosphate isomerase: pgi.

[Formaldehyde assimilation, serine pathway (module M00346, partly present)]
Step 1: Glycine => L-Serine. 5,10-Methylenetetrahydrofolate + Glycine + H2O <=> Tetrahydrofolate + L-Serine (R00945, EC 2.1.2.1). Catalysed by glycine hydroxymethyltransferase: glyA (SY84_06915).
Step 2: L-Serine => Hydroxypyruvate. L-Serine + Glyoxylate <=> Hydroxypyruvate + Glycine (R00588, EC 2.6.1.45). Catalysed by alanine-glyoxylate transaminase / serine-glyoxylate transaminase / serine-pyruvate transaminase: SY84_00960.
Step 3: Hydroxypyruvate => D-Glycerate. Reaction R01388.
Step 4: D-Glycerate => 2-Phospho-D-glycerate. D-Glycerate + ATP <=> 2-Phospho-D-glycerate + ADP (R08572, EC 2.7.1.165). Catalysed by glycerate 2-kinase: SY84_02890.
Step 5: 2-Phospho-D-glycerate <=> Phosphoenolpyruvate. Reaction R00658 (eno), as in step 9 of module M00001.
Step 6: Phosphoenolpyruvate => Oxaloacetate. Orthophosphate + Oxaloacetate <=> H2O + Phosphoenolpyruvate + CO2 (R00345, EC 4.1.1.31). Catalysed by phosphoenolpyruvate carboxylase: SY84_12955.
Step 7: Oxaloacetate <=> (S)-Malate. Reaction R00342 (SY84_11860), as in step 10 of module M00009.
Step 8: (S)-Malate => L-Malyl-CoA. Reaction R01256.
Step 9: L-Malyl-CoA <=> Glyoxylate. Reaction R00473.
Step 10: Glyoxylate => Glycine. Reaction R00588 (SY84_00960), as in step 2 of module M00346.

[Photorespiration (module M00532, partly present)]
Step 1: D-Ribulose 1,5-bisphosphate => 2-Phosphoglycolate + 3-Phospho-D-glycerate. Reaction R03140.
Step 2: 2-Phosphoglycolate => Glycolate. Reaction R01334.
Step 3: Glycolate + Oxygen => Glyoxylate + Hydrogen peroxide. Reaction R00475.
Step 4: Hydrogen peroxide => Oxygen. 2 Hydrogen peroxide <=> Oxygen + 2 H2O (R00009, EC 1.11.1.6). Catalysed by catalase: SY84_12205.
Step 5: From the product of step 3: Glyoxylate + L-Glutamate => 2-Oxoglutarate + Glycine. Glycine + 2-Oxoglutarate <=> Glyoxylate + L-Glutamate (R00372, EC 2.6.1.44). Catalysed by alanine-glyoxylate transaminase / serine-glyoxylate transaminase / serine-pyruvate transaminase: SY84_00960.
Alternative to step 5: Glyoxylate => Glycine. L-Alanine + Glyoxylate <=> Pyruvate + Glycine (R00369, EC 2.6.1.44). Catalysed by alanine-glyoxylate transaminase / serine-glyoxylate transaminase / serine-pyruvate transaminase: SY84_00960.
Step 6: Glycine => L-Serine. Reaction R00945 (glyA), as in step 1 of module M00346.
Step 7: L-Serine + Glyoxylate => Hydroxypyruvate + Glycine. Reaction R00588 (SY84_00960), as in step 2 of module M00346.
Step 8: Hydroxypyruvate => D-Glycerate. Reaction R01388 or R01392.
Step 9: D-Glycerate => 3-Phospho-D-glycerate. Reaction R01514.
Step 10: From the product of step 7: Glycine => Ammonia. Reaction R01221 (SY84_12805, SY84_07945, SY84_08120, SY84_12815, SY84_12810), as in step 4 of module M00621.

[Glyoxylate cycle (module M00012, partly present)]
Step 1: Acetyl-CoA + Oxaloacetate <=> Citrate. Reaction R00351 (SY84_09410, SY84_12415, SY84_09405), as in step 1 of module M00009.
Step 2: Citrate => cis-Aconitate. Reaction R01325 (SY84_13965), as in step 2 of module M00009.
Step 3: cis-Aconitate => Isocitrate. Reaction R01900 (SY84_13965), as in step 2 of module M00009.
Step 4: Isocitrate => Glyoxylate. Isocitrate <=> Succinate + Glyoxylate (R00479, EC 4.1.3.1). Catalysed by isocitrate/methylisocitrate lyase: SY84_15515.
Step 5: Acetyl-CoA + Glyoxylate => (S)-Malate. L-Malyl-CoA <=> Acetyl-CoA + Glyoxylate (R00473). Then: L-Malyl-CoA + H2O <=> (S)-Malate + CoA (R10612, EC 3.1.2.30). Catalysed by (3S)-malyl-CoA thioesterase: SY84_10370.
Step 6: (S)-Malate <=> Oxaloacetate. Reaction R00342 (SY84_11860), as in step 10 of module M00009.

[Propanoyl-CoA metabolism, propanoyl-CoA => succinyl-CoA (module M00741, partly present)]
Step 1: Propanoyl-CoA => (S)-Methylmalonyl-CoA. Reaction R01859.
Step 2: (S)-Methylmalonyl-CoA => (R)-Methylmalonyl-CoA. (R)-Methylmalonyl-CoA <=> (S)-Methylmalonyl-CoA (R02765, EC 5.1.99.1). Catalysed by methylmalonyl-CoA/ethylmalonyl-CoA epimerase: SY84_00305.
Step 3: (R)-Methylmalonyl-CoA <=> Succinyl-CoA (R00833, EC 5.4.99.2). Catalysed by methylmalonyl-CoA mutase: SY84_13800; methylmalonyl-CoA mutase, N-terminal domain: SY84_15075; methylmalonyl-CoA mutase, C-terminal domain: SY84_12540.

[Further reactions]
Acetyl-CoA => Malonyl-CoA. ATP + Acetyl-CoA + HCO3- <=> ADP + Orthophosphate + Malonyl-CoA (R00742, EC 6.4.1.2). Catalysed by acetyl-CoA carboxylase, biotin carboxylase subunit: SY84_06095; acetyl-CoA carboxylase carboxyl transferase subunit alpha: SY84_07510; acetyl-CoA carboxylase carboxyl transferase subunit beta: SY84_07515; acetyl-CoA carboxylase biotin carboxyl carrier protein: SY84_06090.
Crotonoyl-CoA <=> (S)-3-Hydroxybutanoyl-CoA. (S)-3-Hydroxybutanoyl-CoA <=> Crotonoyl-CoA + H2O (R03026, EC 4.2.1.150). Catalysed by short-chain-enoyl-CoA hydratase: SY84_03925.
(S)-3-Hydroxybutanoyl-CoA <=> Acetoacetyl-CoA. (S)-3-Hydroxybutanoyl-CoA + NAD+ <=> Acetoacetyl-CoA + NADH + H+ (R01975, EC 1.1.1.35). Catalysed by 3-hydroxyacyl-CoA dehydrogenase: SY84_04750, SY84_14825.
Acetoacetyl-CoA <=> Acetyl-CoA. 2 Acetyl-CoA <=> CoA + Acetoacetyl-CoA (R00238, EC 2.3.1.9). Catalysed by acetyl-CoA C-acetyltransferase: SY84_02265, SY84_13135, SY84_14845.
Pyruvate => Phosphoenolpyruvate. ATP + Pyruvate + H2O <=> AMP + Phosphoenolpyruvate + Orthophosphate (R00199, EC 2.7.9.2). Catalysed by pyruvate, water dikinase: SY84_13310.
(2S)-Ethylmalonyl-CoA <=> (2R)-Ethylmalonyl-CoA (R09979, EC 5.1.99.1). Catalysed by methylmalonyl-CoA/ethylmalonyl-CoA epimerase: SY84_00305.
(S)-Malate <=> Pyruvate. (S)-Malate + NAD+ <=> Pyruvate + CO2 + NADH + H+ (R00214, EC 1.1.1.38). Catalysed by malate dehydrogenase (oxaloacetate-decarboxylating): SY84_11235.
Acetate => Acetyl-CoA. ATP + Acetate + CoA <=> AMP + Diphosphate + Acetyl-CoA (R00235, EC 6.2.1.1). Catalysed by acetyl-CoA synthetase: SY84_06005, SY84_06115, SY84_08235.
10-Formyltetrahydrofolate => 5,10-Methenyltetrahydrofolate. 5,10-Methenyltetrahydrofolate + H2O <=> 10-Formyltetrahydrofolate + H+ (R01655, EC 3.5.4.9). Catalysed by methylenetetrahydrofolate dehydrogenase (NADP+) / methenyltetrahydrofolate cyclohydrolase: SY84_01390, SY84_02515.
5,10-Methenyltetrahydrofolate => 5,10-Methylenetetrahydrofolate. 5,10-Methylenetetrahydrofolate + NADP+ <=> 5,10-Methenyltetrahydrofolate + NADPH (R01220, EC 1.5.1.5). Catalysed by methylenetetrahydrofolate dehydrogenase (NADP+) / methenyltetrahydrofolate cyclohydrolase: SY84_01390, SY84_02515.
Oxaloacetate => Phosphoenolpyruvate. ATP + Oxaloacetate <=> ADP + Phosphoenolpyruvate + CO2 (R00341, EC 4.1.1.49). Catalysed by phosphoenolpyruvate carboxykinase (ATP): SY84_01430.
3-Phospho-D-glycerate => 3-Phosphonooxypyruvate. 3-Phospho-D-glycerate + NAD+ <=> 3-Phosphonooxypyruvate + NADH + H+ (R01513, EC 1.1.1.95). Catalysed by D-3-phosphoglycerate dehydrogenase / 2-oxoglutarate reductase: SY84_03055.
O-Acetyl-L-serine + Hydrogen sulfide => L-Cysteine. O-Acetyl-L-serine + Hydrogen sulfide <=> L-Cysteine + Acetate (R00897, EC 2.5.1.47). Catalysed by cysteine synthase: SY84_04225.
D-Ribose 5-phosphate <=> 5-Phospho-alpha-D-ribose 1-diphosphate. ATP + D-Ribose 5-phosphate <=> AMP + 5-Phospho-alpha-D-ribose 1-diphosphate (R01049, EC 2.7.6.1). Catalysed by ribose-phosphate pyrophosphokinase: SY84_13085.
2-Oxoglutarate <=> L-Glutamate. L-Glutamate + NADP+ + H2O <=> 2-Oxoglutarate + Ammonia + NADPH + H+ (R00248, EC 1.4.1.3). Catalysed by glutamate dehydrogenase (NAD(P)+): SY84_10835, SY84_10840.
(Z)-But-2-ene-1,2,3-tricarboxylate <=> (2S,3R)-3-Hydroxybutane-1,2,3-tricarboxylate. (2S,3R)-3-Hydroxybutane-1,2,3-tricarboxylate <=> (Z)-But-2-ene-1,2,3-tricarboxylate + H2O (R04425, EC 4.2.1.99). Catalysed by aconitate hydratase A / 2-methylisocitrate dehydratase: SY84_13965.
Pyruvate => Acetyl-CoA. Pyruvate + CoA + NAD+ <=> Acetyl-CoA + CO2 + NADH + H+ (R00209, EC 1.2.1.104). Catalysed by pyruvate dehydrogenase E1 component subunit alpha: SY84_05485; pyruvate dehydrogenase E1 component subunit beta: SY84_05490; pyruvate dehydrogenase E1 component: SY84_11490; dihydrolipoyl dehydrogenase: SY84_07945, SY84_08120; pyruvate dehydrogenase E2 component (dihydrolipoyllysine-residue acetyltransferase): SY84_11495.
(S)-3-Hydroxybutanoyl-CoA <=> Acetoacetyl-CoA. (S)-3-Hydroxybutanoyl-CoA + NADP+ <=> Acetoacetyl-CoA + NADPH + H+ (R01976, EC 1.1.1.157). Catalysed by 3-hydroxybutyryl-CoA dehydrogenase: SY84_02250.
2-Oxoglutarate => Succinyl-CoA. 2-Oxoglutarate + CoA + NAD+ <=> Succinyl-CoA + CO2 + NADH + H+ (R08549, EC 1.2.1.105). Catalysed by 2-oxoglutarate dehydrogenase E1 component: sucA; dihydrolipoyl dehydrogenase: SY84_07945, SY84_08120; 2-oxoglutarate dehydrogenase E2 component (dihydrolipoamide succinyltransferase): SY84_10445.
alpha-D-Glucose 6-phosphate <=> beta-D-Fructose 6-phosphate (R02740, EC 5.3.1.9). Catalysed by glucose-6-phosphate isomerase: pgi.
L-Serine => Ammonia + Pyruvate. L-Serine <=> Pyruvate + Ammonia (R00220, EC 4.3.1.17, 4.3.1.19). Catalysed by L-serine dehydratase: SY84_01845, SY84_15405; threonine dehydratase: SY84_09550.
Formate => CO2. Formate + NAD+ <=> H+ + CO2 + NADH (R00519, EC 1.17.1.9). Catalysed by formate dehydrogenase major subunit: SY84_01175.
D-Gluconic acid => 6-Phospho-D-gluconate. ATP + D-Gluconic acid <=> ADP + 6-Phospho-D-gluconate (R01737, EC 2.7.1.12). Catalysed by gluconokinase: SY84_03315.
D-Glucono-1,5-lactone => D-Gluconic acid. D-Glucono-1,5-lactone + H2O <=> D-Gluconic acid (R01519, EC 3.1.1.17). Catalysed by gluconolactonase: SY84_10460.

[Modules complete in this genome]
Citrate cycle, first carbon oxidation, oxaloacetate => 2-oxoglutarate (M00010)
Citrate cycle, second carbon oxidation, 2-oxoglutarate => oxaloacetate (M00011)
Glycolysis, core module involving three-carbon compounds (M00002)
PRPP biosynthesis, ribose-5P => PRPP (M00005)
Glycolysis (Embden-Meyerhof pathway), glucose => pyruvate (M00001)
Citrate cycle (TCA cycle, Krebs cycle) (M00009)
Glycine cleavage system (M00621)
Phosphate acetyltransferase-acetate kinase pathway, acetyl-CoA => acetate (M00579)
CAM (Crassulacean acid metabolism), dark (M00168)
Pyruvate oxidation, pyruvate => acetyl-CoA (M00307)
